1496.17319.PATRIC.KEGGprot.bhi (csbl/cdifficile_diet_interactions): Pyruvate metabolism
Organism: an organism or community that the file does not name
9 reactions and 28 genes.
The model file names no subsystems; reactions are grouped by the subsystem or pathway that their identifiers have in BiGG, VMH, KEGG or MetaCyc, so a group may be only a fragment of its pathway.
The model names genes by KEGG entries, such as paej:H70737_11670. These are probably homologs, not this organism's own genes.

reaction | equation | compartment | EC | gene rule | PMID
Glyoxalase Ii | (R)-S-Lactoylglutathione + H2O <=> GSH + D-Lactate + H+ | cytosol | 3.1.2.6 | paej:H70737_11670 or asul:DFR86_10350 or cck:Ccar_10345 or haxi:HAALTHF_35130n or aaq:AOC05_04190 or roc:HF520_14930 or cdf:CD630_27420 or amal:I607_02915 or hals:D7D81_11320 or ckl:CKL_3322 or sdp:NCTC12225_02604 or cno:NT01CX_1846 or dpi:BN4_11624 | -
(R)-S-Lactoylglutathione methylglyoxal-lyase (isomerizing) | (R)-S-Lactoylglutathione <=> GSH + 2-Oxopropanal | cytosol | 4.4.1.5 | cdf:CD630_11340 or pdu:PDUR_27595 or pdc:CDIF630_03933 or gfe:Gferi_04810 or efc:EFAU004_01644 | -
D-Lactate Dehydrogenase | NAD + D-Lactate <=> NADH + Pyruvate + H+ | cytosol | 1.1.1.28 | cdf:CD630_03940 | -
NTP:pyruvate O2-phosphotransferase | NTP + Pyruvate <=> NDP + Phosphoenolpyruvate + H+ | cytosol | 2.7.1.40 | cdc:CD196_3170 | -
Pyruvate Formate Lyase | CoA + Pyruvate <=> Acetyl-CoA + Formate | cytosol | 2.3.1.54 | pca:Pcar_1397 or cdf:CD630_07590 or ctae:BGI42_07810 or cazo:G3A45_10220 | -
'malic' enzyme | L-Malate + NAD <=> NADH + CO2 + Pyruvate | cytosol | 1.1.1.38, 1.1.1.39 | pdc:CDIF630_01141 | -
Ppdk | ATP + Phosphate + Pyruvate => PPi + AMP + Phosphoenolpyruvate + 2 H+ | cytosol | 2.7.9.1 | cdc:CD196_2254 | -
ATP:pyruvate, water phosphotransferase | H2O + ATP + Pyruvate => Phosphate + AMP + Phosphoenolpyruvate + 3 H+ | cytosol | 2.7.9.2 | bsu:BSU35190 | -
Lactate Racemase | L-Lactate <=> D-Lactate | cytosol | 5.1.2.1 | cdf:CD630_11700 | -

Genes: paej:H70737_11670, asul:DFR86_10350, cck:Ccar_10345, haxi:HAALTHF_35130n, aaq:AOC05_04190, roc:HF520_14930, cdf:CD630_27420, amal:I607_02915, hals:D7D81_11320, ckl:CKL_3322, sdp:NCTC12225_02604, cno:NT01CX_1846, dpi:BN4_11624, cdf:CD630_11340, pdu:PDUR_27595, pdc:CDIF630_03933, gfe:Gferi_04810, efc:EFAU004_01644, cdc:CD196_3170, pca:Pcar_1397, cdf:CD630_07590, ctae:BGI42_07810, cazo:G3A45_10220, pdc:CDIF630_01141, cdc:CD196_2254, bsu:BSU35190, cdf:CD630_03940, cdf:CD630_11700